# Biosynthesis of cofactors - Paenibacillus polymyxa Sb3-1 (part 2 of 2)
KEGG pathway ppoy01240
Organism: Paenibacillus polymyxa Sb3-1 (Prokaryotes > Bacteria > Bacilli > Paenibacillus)
The steps and any description are KEGG's general ones. This genome's genes are matched to them by orthology.

Riboflavin biosynthesis, plants and bacteria, GTP => riboflavin/FMN/FAD (module M00125, partly present)
Step 2: 2,5-Diamino-6-(5-phospho-D-ribosylamino)pyrimidin-4(3H)-one => 5-Amino-6-(5'-phosphoribosylamino)uracil. 2,5-Diamino-6-(5-phospho-D-ribosylamino)pyrimidin-4(3H)-one + H2O <=> 5-Amino-6-(5'-phosphoribosylamino)uracil + Ammonia (R03459, EC 3.5.4.26). Catalysed by diaminohydroxyphosphoribosylaminopyrimidine deaminase / 5-amino-6-(5-phosphoribosylamino)uracil reductase: RE92_15350.
Step 3: 5-Amino-6-(5'-phosphoribosylamino)uracil => 5-Amino-6-(5'-phospho-D-ribitylamino)uracil. 5-Amino-6-(5'-phospho-D-ribitylamino)uracil + NADP+ <=> 5-Amino-6-(5'-phosphoribosylamino)uracil + NADPH + H+ (R03458, EC 1.1.1.193). Catalysed by diaminohydroxyphosphoribosylaminopyrimidine deaminase / 5-amino-6-(5-phosphoribosylamino)uracil reductase: RE92_15350.
Step 4: 5-Amino-6-(5'-phospho-D-ribitylamino)uracil => 5-Amino-6-(1-D-ribitylamino)uracil. 5-Amino-6-(5'-phospho-D-ribitylamino)uracil + H2O <=> 5-Amino-6-(1-D-ribitylamino)uracil + Orthophosphate (R07280, EC 3.1.3.104). Catalysed by 5-amino-6-(5-phospho-D-ribitylamino)uracil phosphatase: RE92_16650.
Step 5: New starting compound: D-Ribulose 5-phosphate => L-3,4-Dihydroxybutan-2-one 4-phosphate. Reaction R07281. No gene is listed for this step.
Step 6: 5-Amino-6-(1-D-ribitylamino)uracil + L-3,4-Dihydroxybutan-2-one 4-phosphate => 6,7-Dimethyl-8-(D-ribityl)lumazine. 5-Amino-6-(1-D-ribitylamino)uracil + L-3,4-Dihydroxybutan-2-one 4-phosphate <=> 6,7-Dimethyl-8-(D-ribityl)lumazine + 2 H2O + Orthophosphate (R04457, EC 2.5.1.78). Catalysed by 6,7-dimethyl-8-ribityllumazine synthase: ribH (RE92_21885).
Step 7: 6,7-Dimethyl-8-(D-ribityl)lumazine => Riboflavin. 2 6,7-Dimethyl-8-(D-ribityl)lumazine <=> Riboflavin + 5-Amino-6-(1-D-ribitylamino)uracil (R00066, EC 2.5.1.9). Catalysed by riboflavin synthase: RE92_21875.
Step 8: Riboflavin => FMN. ATP + Riboflavin <=> ADP + FMN (R00549, EC 2.7.1.26). Catalysed by riboflavin kinase / FMN adenylyltransferase: RE92_02165.
Step 9: FMN => FAD. ATP + FMN <=> Diphosphate + FAD (R00161, EC 2.7.7.2). Catalysed by riboflavin kinase / FMN adenylyltransferase: RE92_02165.

Thiamine biosynthesis, prokaryotes, AIR (+ DXP/tyrosine) => TMP/TPP (module M00127, partly present)
Step 1: Sulfur-carrier protein => Adenylyl-[sulfur-carrier protein]. Sulfur-carrier protein + ATP <=> Adenylyl-[sulfur-carrier protein] + Diphosphate (R07459, EC 2.7.7.73). Catalysed by sulfur carrier protein ThiS adenylyltransferase: RE92_19745.
Step 2: Adenylyl-[sulfur-carrier protein] => Thiocarboxy-[sulfur-carrier protein]. [Enzyme]-S-sulfanylcysteine + Adenylyl-[sulfur-carrier protein] + Reduced acceptor <=> AMP + Thiocarboxy-[sulfur-carrier protein] + [Enzyme]-cysteine + Acceptor (R07461, EC 2.8.1.4). Catalysed by tRNA uracil 4-sulfurtransferase: RE92_20355.
Step 3: New starting compound: L-Tyrosine => Iminoglycine. L-Tyrosine + S-Adenosyl-L-methionine + Reduced acceptor <=> Iminoglycine + 4-Cresol + 5'-Deoxyadenosine + L-Methionine + Acceptor (R10246, EC 4.1.99.19). Catalysed by 2-iminoacetate synthase: RE92_22435.
Step 4: 1-Deoxy-D-xylulose 5-phosphate + Iminoglycine + Thiocarboxy-[sulfur-carrier protein] => 2-[(2R,5Z)-2-Carboxy-4-methylthiazol-5(2H)-ylidene]ethyl phosphate. 1-Deoxy-D-xylulose 5-phosphate + Iminoglycine + Thiocarboxy-[sulfur-carrier protein] <=> 2-[(2R,5Z)-2-Carboxy-4-methylthiazol-5(2H)-ylidene]ethyl phosphate + Sulfur-carrier protein + 2 H2O (R10247, EC 2.8.1.10). Catalysed by thiazole synthase: RE92_23155.
Step 5: 2-[(2R,5Z)-2-Carboxy-4-methylthiazol-5(2H)-ylidene]ethyl phosphate <=> 2-(2-Carboxy-4-methylthiazol-5-yl)ethyl phosphate (R09977, EC 5.3.99.10). Catalysed by thiazole tautomerase (transcriptional regulator TenI): RE92_23140.
Step 6: New starting compound: Aminoimidazole ribotide => 4-Amino-2-methyl-5-(phosphooxymethyl)pyrimidine. Aminoimidazole ribotide + S-Adenosyl-L-methionine <=> 4-Amino-2-methyl-5-(phosphooxymethyl)pyrimidine + 5'-Deoxyadenosine + L-Methionine + Formate + CO (R03472, EC 4.1.99.17). Catalysed by phosphomethylpyrimidine synthase: RE92_08005.
Step 7: 4-Amino-2-methyl-5-(phosphooxymethyl)pyrimidine => 4-Amino-5-hydroxymethyl-2-methylpyrimidine diphosphate. ATP + 4-Amino-2-methyl-5-(phosphooxymethyl)pyrimidine <=> ADP + 4-Amino-5-hydroxymethyl-2-methylpyrimidine diphosphate (R04509, EC 2.7.4.7). Catalysed by hydroxymethylpyrimidine/phosphomethylpyrimidine kinase: RE92_17555.
Step 8: 4-Amino-5-hydroxymethyl-2-methylpyrimidine diphosphate + 2-(2-Carboxy-4-methylthiazol-5-yl)ethyl phosphate => Thiamin monophosphate. 4-Amino-5-hydroxymethyl-2-methylpyrimidine diphosphate + 2-(2-Carboxy-4-methylthiazol-5-yl)ethyl phosphate <=> Thiamin monophosphate + Diphosphate + CO2 (R10712, EC 2.5.1.3). Catalysed by thiamine-phosphate pyrophosphorylase: thiE (RE92_17550).
Step 9: Thiamin monophosphate => Thiamin diphosphate. Reaction R00617. No gene is listed for this step.

Pimeloyl-ACP biosynthesis, BioC-BioH pathway, malonyl-ACP => pimeloyl-ACP (module M00572, partly present)
Step 1: Malonyl-[acyl-carrier protein] => Malonyl-[acp] methyl ester. Reaction R09543. No gene is listed for this step.
Step 2: Malonyl-[acp] methyl ester => 3-Ketoglutaryl-[acp] methyl ester. Malonyl-[acp] methyl ester + Malonyl-[acyl-carrier protein] <=> 3-Ketoglutaryl-[acp] methyl ester + CO2 + Acyl-carrier protein (R10115, EC 2.3.1.179). Catalysed by 3-oxoacyl-[acyl-carrier-protein] synthase II: RE92_02600, RE92_03115, RE92_11290.
Step 3: 3-Ketoglutaryl-[acp] methyl ester => 3-Hydroxyglutaryl-[acp] methyl ester. 3-Ketoglutaryl-[acp] methyl ester + NADPH + H+ <=> 3-Hydroxyglutaryl-[acp] methyl ester + NADP+ (R10116, EC 1.1.1.100). Catalysed by 3-oxoacyl-[acyl-carrier protein] reductase: RE92_02075, RE92_02610, RE92_07435, RE92_12450, RE92_12475, fabG (RE92_16705), RE92_23470.
Step 4: 3-Hydroxyglutaryl-[acp] methyl ester => Enoylglutaryl-[acp] methyl ester. 3-Hydroxyglutaryl-[acp] methyl ester <=> Enoylglutaryl-[acp] methyl ester + H2O (R10117, EC 4.2.1.59). Catalysed by 3-hydroxyacyl-[acyl-carrier-protein] dehydratase: RE92_11285, RE92_14070.
Step 5: Enoylglutaryl-[acp] methyl ester => Glutaryl-[acp] methyl ester. Enoylglutaryl-[acp] methyl ester + NADPH + H+ <=> Glutaryl-[acp] methyl ester + NADP+ (R10118, EC 1.3.1.10). Catalysed by enoyl-[acyl-carrier protein] reductase I: RE92_11310.
Step 6: Glutaryl-[acp] methyl ester => 3-Ketopimeloyl-[acp] methyl ester. Glutaryl-[acp] methyl ester + Malonyl-[acyl-carrier protein] <=> 3-Ketopimeloyl-[acp] methyl ester + CO2 + Acyl-carrier protein (R10119, EC 2.3.1.179). Catalysed by 3-oxoacyl-[acyl-carrier-protein] synthase II: RE92_02600, RE92_03115, RE92_11290.
Step 7: 3-Ketopimeloyl-[acp] methyl ester => 3-Hydroxypimeloyl-[acp] methyl ester. 3-Ketopimeloyl-[acp] methyl ester + NADPH + H+ <=> 3-Hydroxypimeloyl-[acp] methyl ester + NADP+ (R10120, EC 1.1.1.100). Catalysed by 3-oxoacyl-[acyl-carrier protein] reductase: RE92_02075, RE92_02610, RE92_07435, RE92_12450, RE92_12475, fabG, RE92_23470.
Step 8: 3-Hydroxypimeloyl-[acp] methyl ester => Enoylpimeloyl-[acp] methyl ester. 3-Hydroxypimeloyl-[acp] methyl ester <=> Enoylpimeloyl-[acp] methyl ester + H2O (R10121, EC 4.2.1.59). Catalysed by 3-hydroxyacyl-[acyl-carrier-protein] dehydratase: RE92_11285, RE92_14070.
Step 9: Enoylpimeloyl-[acp] methyl ester => Pimeloyl-[acyl-carrier protein] methyl ester. Enoylpimeloyl-[acp] methyl ester + NADPH + H+ <=> Pimeloyl-[acyl-carrier protein] methyl ester + NADP+ (R10122, EC 1.3.1.10). Catalysed by enoyl-[acyl-carrier protein] reductase I: RE92_11310.
Step 10: Pimeloyl-[acyl-carrier protein] methyl ester => Pimeloyl-[acyl-carrier protein]. Reaction R09725. No gene is listed for this step.

De novo pyrimidine biosynthesis, glutamine (+ PRPP) => UMP (module M00051, partly present)
Step 1: L-Glutamine => Carbamoyl phosphate. 2 ATP + L-Glutamine + HCO3- + H2O <=> 2 ADP + Orthophosphate + L-Glutamate + Carbamoyl phosphate (R00575, EC 6.3.5.5). Catalysed by carbamoyl-phosphate synthase large subunit: RE92_20615; carbamoyl-phosphate synthase small subunit: RE92_20610.
Step 2: Carbamoyl phosphate => N-Carbamoyl-L-aspartate. Carbamoyl phosphate + L-Aspartate <=> Orthophosphate + N-Carbamoyl-L-aspartate (R01397, EC 2.1.3.2). Catalysed by aspartate carbamoyltransferase catalytic subunit: RE92_20600.
Step 3: N-Carbamoyl-L-aspartate => (S)-Dihydroorotate. (S)-Dihydroorotate + H2O <=> N-Carbamoyl-L-aspartate (R01993, EC 3.5.2.3). Catalysed by dihydroorotase: RE92_20605.
Step 4: (S)-Dihydroorotate => Orotate. (S)-Dihydroorotate + Quinone <=> Orotate + Hydroquinone (R01868, EC 1.3.5.2). Catalysed by dihydroorotate dehydrogenase: RE92_03235. Alternatively: (S)-Dihydroorotate + NAD+ <=> Orotate + H+ + NADH (R01869, EC 1.3.1.14). Catalysed by dihydroorotate dehydrogenase electron transfer subunit: RE92_12495; dihydroorotate dehydrogenase (NAD+) catalytic subunit: RE92_12500.
Step 5: Orotate + 5-Phospho-alpha-D-ribose 1-diphosphate => Orotidine 5'-phosphate. Orotidine 5'-phosphate + Diphosphate <=> Orotate + 5-Phospho-alpha-D-ribose 1-diphosphate (R01870, EC 2.4.2.10). Catalysed by orotate phosphoribosyltransferase: RE92_20625.
Step 6: Orotidine 5'-phosphate => UMP. Orotidine 5'-phosphate <=> UMP + CO2 (R00965, EC 4.1.1.23). Catalysed by orotidine-5'-phosphate decarboxylase: RE92_20620.

Cobalamin biosynthesis, aerobic, uroporphyrinogen III => precorrin 2 => cobyrinate a,c-diamide (module M00925, partly present)
Step 1: Uroporphyrinogen III => Precorrin 2. Reaction R03194 (RE92_17780), as in step 1 of module M00924.
Step 2: Precorrin 2 => Precorrin 3A. S-Adenosyl-L-methionine + Precorrin 2 <=> S-Adenosyl-L-homocysteine + Precorrin 3A + H+ (R03948, EC 2.1.1.130). Catalysed by precorrin-2/cobalt-factor-2 C20-methyltransferase: RE92_13595.
Step 3: Precorrin 3A => Precorrin 3B. Reaction R05217. No gene is listed for this step.
Step 4: Precorrin 3B => Precorrin 4. Reaction R05180. No gene is listed for this step.
Step 5: Precorrin 4 => Precorrin 5. S-Adenosyl-L-methionine + Precorrin 4 <=> S-Adenosyl-L-homocysteine + Precorrin 5 (R05181, EC 2.1.1.133). Catalysed by precorrin-4/cobalt-precorrin-4 C11-methyltransferase: RE92_13600.
Step 6: Precorrin 5 => Precorrin 6X. Reaction R05219. No gene is listed for this step.
Step 7: Precorrin 6X => Precorrin 6Y. Precorrin 6Y + NADP+ <=> Precorrin 6X + NADPH + H+ (R05150, EC 1.3.1.54). Catalysed by precorrin-6A/cobalt-precorrin-6A reductase: RE92_13575.
Step 8: Precorrin 6Y => Precorrin 8X. 2 S-Adenosyl-L-methionine + Precorrin 6Y <=> 2 S-Adenosyl-L-homocysteine + Precorrin 8X + CO2 (R05149, EC 2.1.1.132). Catalysed by precorrin-6B C5,15-methyltransferase / cobalt-precorrin-6B C5,C15-methyltransferase: RE92_13590.
Step 9: Precorrin 8X <=> Hydrogenobyrinate (R05177, EC 5.4.99.61). Catalysed by precorrin-8X/cobalt-precorrin-8 methylmutase: RE92_13580.
Step 10: Hydrogenobyrinate => Hydrogenobyrinate a,c diamide. Hydrogenobyrinate + 2 L-Glutamine + 2 ATP + 2 H2O <=> Hydrogenobyrinate a,c diamide + 2 Orthophosphate + 2 L-Glutamate + 2 ADP (R05224, EC 6.3.5.9). Catalysed by cobyrinic acid a,c-diamide synthase: RE92_13610.
Step 11: Hydrogenobyrinate a,c diamide => Cob(II)yrinate a,c diamide. Reaction R05227. No gene is listed for this step.

Menaquinone biosynthesis, futalosine pathway (module M00930, partly present)
Step 1: Chorismate => 3-[(1-Carboxyvinyl)oxy]benzoate. Chorismate <=> 3-[(1-Carboxyvinyl)oxy]benzoate + H2O (R10666, EC 4.2.1.151). Catalysed by chorismate dehydratase: RE92_22095.
Step 2: 3-[(1-Carboxyvinyl)oxy]benzoate => 6-Amino-6-deoxyfutalosine. S-Adenosyl-L-methionine + 3-[(1-Carboxyvinyl)oxy]benzoate + H2O <=> 6-Amino-6-deoxyfutalosine + L-Methionine + HCO3- (R10667, EC 2.5.1.120). Catalysed by aminodeoxyfutalosine synthase: RE92_16725.
Step 3: 6-Amino-6-deoxyfutalosine => Futalosine. Reaction R10695. No gene is listed for this step.
Step 4: Futalosine => Dehypoxanthine futalosine. Futalosine + H2O <=> Dehypoxanthine futalosine + Hypoxanthine (R08587, EC 3.2.2.26). Catalysed by futalosine hydrolase: RE92_16780.
Step 5: Dehypoxanthine futalosine => Cyclic dehypoxanthine futalosine. Dehypoxanthine futalosine + S-Adenosyl-L-methionine <=> Cyclic dehypoxanthine futalosine + 5'-Deoxyadenosine + L-Methionine (R08588, EC 1.21.98.1). Catalysed by cyclic dehypoxanthinyl futalosine synthase: RE92_04630.
Step 6: Cyclic dehypoxanthine futalosine => 1,4-Dihydroxy-6-naphthoate. Cyclic dehypoxanthine futalosine <=> 1,4-Dihydroxy-6-naphthoate + Glycerone (R08589, EC 4.1.99.29). Catalysed by 5,8-dihydroxy-2-naphthoate synthase: RE92_16775.

Further reactions
  Demethylmenaquinol => Menaquinol. Demethylmenaquinol + S-Adenosyl-L-methionine <=> Menaquinol + S-Adenosyl-L-homocysteine (R09736, EC 2.1.1.163). Catalysed by demethylmenaquinone methyltransferase / 2-methoxy-6-polyprenyl-1,4-benzoquinol methylase: RE92_22080.
  4-Hydroxybenzoate + all-trans-Polyprenyl diphosphate => 4-Hydroxy-3-polyprenylbenzoate. all-trans-Polyprenyl diphosphate + 4-Hydroxybenzoate <=> 4-Hydroxy-3-polyprenylbenzoate + Diphosphate (R05000, EC 2.5.1.39). Catalysed by 4-hydroxybenzoate polyprenyltransferase: RE92_22085.
  4-Hydroxy-3-polyprenylbenzoate => 2-Polyprenylphenol. 2-Polyprenylphenol + CO2 <=> 4-Hydroxy-3-polyprenylbenzoate (R04985, EC 4.1.1.98). Catalysed by flavin prenyltransferase: RE92_09800, RE92_22090.
  2-Methoxy-6-all-trans-polyprenyl-1,4-benzoquinol => 5-Methoxy-2-methyl-3-(all-trans-polyprenyl)benzene-1,4-diol. S-Adenosyl-L-methionine + 2-Methoxy-6-all-trans-polyprenyl-1,4-benzoquinol <=> S-Adenosyl-L-homocysteine + 5-Methoxy-2-methyl-3-(all-trans-polyprenyl)benzene-1,4-diol (R09737, EC 2.1.1.201). Catalysed by demethylmenaquinone methyltransferase / 2-methoxy-6-polyprenyl-1,4-benzoquinol methylase: RE92_22080.
  Glycine => Iminoglycine. Glycine + Oxygen <=> Iminoglycine + Hydrogen peroxide (R07463, EC 1.4.3.19). Catalysed by glycine oxidase: RE92_23145.
  D-Fructose 6-phosphate => D-Mannose 6-phosphate. D-Mannose 6-phosphate <=> D-Fructose 6-phosphate (R00772, EC 5.3.1.8). Catalysed by mannose-6-phosphate isomerase: RE92_04900.
  D-Glucose 1-phosphate => UDP-glucose. UTP + D-Glucose 1-phosphate <=> Diphosphate + UDP-glucose (R00289, EC 2.7.7.9). Catalysed by UTP--glucose-1-phosphate uridylyltransferase: RE92_06080, RE92_10095, RE92_14515.
  UDP-glucose => UDP-glucuronate. UDP-glucose + H2O + 2 NAD+ <=> UDP-glucuronate + 2 NADH + 2 H+ (R00286, EC 1.1.1.22). Catalysed by UDPglucose 6-dehydrogenase: RE92_05945, RE92_06025.
  beta-D-Glucuronoside => D-Glucuronate. H2O + beta-D-Glucuronoside <=> D-Glucuronate + Alcohol (R01478, EC 3.2.1.31). Catalysed by beta-glucuronidase: RE92_24060.
  2-Oxo-3-hydroxy-4-phosphobutanoate <=> O-Phospho-4-hydroxy-L-threonine. O-Phospho-4-hydroxy-L-threonine + 2-Oxoglutarate <=> 2-Oxo-3-hydroxy-4-phosphobutanoate + L-Glutamate (R05085, EC 2.6.1.52). Catalysed by phosphoserine aminotransferase: RE92_04560.
  Thiamin monophosphate => Thiamine. Thiamin monophosphate + H2O <=> Thiamine + Orthophosphate (R02135, EC 3.1.3.1). Catalysed by alkaline phosphatase: RE92_05115, RE92_22425.
  Thiamine => Thiamin diphosphate. ATP + Thiamine <=> AMP + Thiamin diphosphate (R00619, EC 2.7.6.2). Catalysed by thiamine pyrophosphokinase: RE92_23175.
  Dethiobiotin => Biotin. Dethiobiotin + Sulfur donor + 2 S-Adenosyl-L-methionine + 2 e- + 2 H+ <=> Biotin + 2 L-Methionine + 2 5'-Deoxyadenosine (R01078, EC 2.8.1.6). Catalysed by biotin synthase: RE92_22430, RE92_23625.
  3-Aminopropanal => beta-Alanine. 3-Aminopropanal + NAD+ + H2O <=> beta-Alanine + NADH + H+ (R00904, EC 1.2.1.3). Catalysed by aldehyde dehydrogenase (NAD+): RE92_11300.
  Dihydrolipoylprotein => Enzyme N6-(dihydrolipoyl)lysine. Dihydrolipoylprotein + Lipoyl-carrier protein E2 <=> Glycine cleavage system H + Enzyme N6-(dihydrolipoyl)lysine (R12432, EC 2.3.1.204). Catalysed by lipoyl-[GcvH]:protein N-lipoyltransferase: RE92_08025.
  D-Ribose 5-phosphate + D-Glyceraldehyde 3-phosphate + L-Glutamine => Pyridoxal phosphate. D-Ribose 5-phosphate + D-Glyceraldehyde 3-phosphate + L-Glutamine <=> Pyridoxal phosphate + L-Glutamate + 3 H2O + Orthophosphate (R10089, EC 4.3.3.6). Catalysed by pyridoxal 5'-phosphate synthase pdxS subunit: RE92_11245; pyridoxal 5'-phosphate synthase pdxT subunit: RE92_11240.
  4-Amino-4-deoxychorismate => 4-Aminobenzoate. 4-Amino-4-deoxychorismate <=> 4-Aminobenzoate + Pyruvate (R05553, EC 4.1.3.38). Catalysed by 4-amino-4-deoxychorismate lyase: RE92_11360.
  Phylloquinone => Phylloquinol. Phylloquinone + NADH + H+ <=> Phylloquinol + NAD+ (R03816, EC 1.6.5.2). Catalysed by NAD(P)H dehydrogenase (quinone): RE92_02725, RE92_08285, RE92_18730; NAD(P)H dehydrogenase (quinone): RE92_15780; NAD(P)H dehydrogenase (quinone): RE92_10440, RE92_12280.
  Heme => Heme O. Heme + H2O + trans,trans-Farnesyl diphosphate <=> Heme O + Diphosphate (R07411, EC 2.5.1.141). Catalysed by heme o synthase: RE92_16615.
  Heme O => Heme A. Heme O + H2O + 2 Acceptor <=> Heme A + 2 Reduced acceptor (R07412, EC 1.17.99.9). Catalysed by heme a synthase: RE92_16675.
  GTP => 7,8-Dihydroneopterin 3'-triphosphate. GTP + H2O <=> 7,8-Dihydroneopterin 3'-triphosphate + Formate (R00424, EC 3.5.4.16). Catalysed by GTP cyclohydrolase IA: RE92_08030.
  7,8-Dihydroneopterin 3'-triphosphate => 6-Pyruvoyltetrahydropterin. 7,8-Dihydroneopterin 3'-triphosphate <=> 6-Pyruvoyltetrahydropterin + Triphosphate (R04286, EC 4.2.3.12). Catalysed by 6-pyruvoyltetrahydropterin/6-carboxytetrahydropterin synthase: RE92_06315.
  4-Methyl-5-(2-phosphooxyethyl)thiazole + 4-Amino-5-hydroxymethyl-2-methylpyrimidine diphosphate => Thiamin monophosphate. 4-Amino-5-hydroxymethyl-2-methylpyrimidine diphosphate + 4-Methyl-5-(2-phosphooxyethyl)thiazole <=> Diphosphate + Thiamin monophosphate (R03223, EC 2.5.1.3). Catalysed by thiamine-phosphate pyrophosphorylase: thiE.
  Menaquinone => Menaquinol. Menaquinone + H+ + NADH <=> Menaquinol + NAD+ (R02964, EC 1.6.5.2). Catalysed by NAD(P)H dehydrogenase (quinone): RE92_02725, RE92_08285, RE92_18730; NAD(P)H dehydrogenase (quinone): RE92_15780; NAD(P)H dehydrogenase (quinone): RE92_10440, RE92_12280.
  NAD+ => NADP+. ATP + NAD+ <=> ADP + NADP+ (R00104, EC 2.7.1.23). Catalysed by NAD+ kinase: ppnK (RE92_16550).
  Dihydrofolate <=> Folate. Dihydrofolate + NAD+ <=> Folate + NADH + H+ (R02235, EC 1.5.1.3). Catalysed by dihydrofolate reductase: RE92_23215.
  Folate => Tetrahydrofolate. Tetrahydrofolate + 2 NAD+ <=> Folate + 2 NADH + 2 H+ (R00937, EC 1.5.1.3). Catalysed by dihydrofolate reductase: RE92_23215.
  Tetrahydrofolate <=> THF-L-glutamate. ATP + Tetrahydrofolate + L-Glutamate <=> ADP + Orthophosphate + THF-L-glutamate (R00942, EC 6.3.2.17). Catalysed by dihydrofolate synthase / folylpolyglutamate synthase: RE92_17810.
  Folate => Tetrahydrofolate. Tetrahydrofolate + 2 NADP+ <=> Folate + 2 NADPH + 2 H+ (R00940, EC 1.5.1.3). Catalysed by dihydrofolate reductase: RE92_23215.
  Dihydrofolate <=> Folate. Dihydrofolate + NADP+ <=> Folate + NADPH + H+ (R02236, EC 1.5.1.3). Catalysed by dihydrofolate reductase: RE92_23215.
  Thiamine => 5-(2-Hydroxyethyl)-4-methylthiazole + 4-Amino-5-hydroxymethyl-2-methylpyrimidine. Thiamine + H2O <=> 4-Amino-5-hydroxymethyl-2-methylpyrimidine + 5-(2-Hydroxyethyl)-4-methylthiazole + H+ (R02133, EC 3.5.99.2). Catalysed by thiaminase (transcriptional activator TenA): RE92_17565.
  4-Amino-5-hydroxymethyl-2-methylpyrimidine => 4-Amino-2-methyl-5-(phosphooxymethyl)pyrimidine. ATP + 4-Amino-5-hydroxymethyl-2-methylpyrimidine <=> ADP + 4-Amino-2-methyl-5-(phosphooxymethyl)pyrimidine (R03471, EC 2.7.1.49). Catalysed by hydroxymethylpyrimidine/phosphomethylpyrimidine kinase: RE92_17555.
  5-(2-Hydroxyethyl)-4-methylthiazole => 4-Methyl-5-(2-phosphooxyethyl)thiazole. ATP + 5-(2-Hydroxyethyl)-4-methylthiazole <=> ADP + 4-Methyl-5-(2-phosphooxyethyl)thiazole (R04448, EC 2.7.1.50). Catalysed by hydroxyethylthiazole kinase: RE92_17560.
  Enzyme N6-(dihydrolipoyl)lysine <=> Enzyme N6-(lipoyl)lysine. Enzyme N6-(dihydrolipoyl)lysine + NAD+ <=> Enzyme N6-(lipoyl)lysine + NADH + H+ (R07618, EC 1.8.1.4). Catalysed by dihydrolipoyl dehydrogenase: RE92_08585, RE92_21740, RE92_23205.
  Pyridoxal <=> Pyridoxal phosphate. ATP + Pyridoxal <=> ADP + Pyridoxal phosphate (R00174, EC 2.7.1.35). Catalysed by pyridoxine kinase: RE92_15480.
  L-Methionine => S-Adenosyl-L-methionine. Orthophosphate + Diphosphate + S-Adenosyl-L-methionine <=> ATP + L-Methionine + H2O (R00177, EC 2.5.1.6). Catalysed by S-adenosylmethionine synthetase: RE92_14135.
  Nicotinate => Nicotinate D-ribonucleotide. Nicotinate D-ribonucleotide + Diphosphate + ADP + Orthophosphate <=> Nicotinate + 5-Phospho-alpha-D-ribose 1-diphosphate + ATP + H2O + H+ (R01724, EC 6.3.4.21). Catalysed by nicotinate phosphoribosyltransferase: RE92_01975.
  Cob(I)alamin => Cobamide coenzyme. ATP + Cob(I)alamin <=> Triphosphate + Cobamide coenzyme (R01492, EC 2.5.1.17). Catalysed by cob(I)alamin adenosyltransferase: RE92_04680.
  Pyridoxine <=> Pyridoxine phosphate. ATP + Pyridoxine <=> ADP + Pyridoxine phosphate (R01909, EC 2.7.1.35). Catalysed by pyridoxine kinase: RE92_15480.
  L-Cysteine => [Enzyme]-S-sulfanylcysteine. [Enzyme]-cysteine + L-Cysteine <=> [Enzyme]-S-sulfanylcysteine + L-Alanine (R07460, EC 2.8.1.7). Catalysed by cysteine desulfurase: RE92_00900, RE92_18195, RE92_20350.
  Octanoic acid => [Lipoyl-carrier protein E2]-N6-octanoyl-L-lysine. ATP + Octanoic acid + Lipoyl-carrier protein E2 <=> [Lipoyl-carrier protein E2]-N6-octanoyl-L-lysine + AMP + Diphosphate (R12429, EC 6.3.1.20). Catalysed by lipoate---protein ligase: RE92_05270.
  7,8-Dihydrobiopterin => Tetrahydrobiopterin. Tetrahydrobiopterin + NADP+ <=> 7,8-Dihydrobiopterin + NADPH + H+ (R11765, EC 1.5.1.3). Catalysed by dihydrofolate reductase: RE92_23215.
  THF-polyglutamate <=> THF-polyglutamate. ATP + THF-polyglutamate(n) + L-Glutamate <=> ADP + Orthophosphate + THF-polyglutamate(n+1) (R04241, EC 6.3.2.17). Catalysed by dihydrofolate synthase / folylpolyglutamate synthase: RE92_17810.

Modules complete in this genome
  Tetrahydrofolate biosynthesis, GTP => THF (M00126)
  Adenine ribonucleotide biosynthesis, IMP => ADP,ATP (M00049)
  Pyrimidine ribonucleotide biosynthesis, UMP => UDP/UTP,CDP/CTP (M00052)
  C1-unit interconversion, prokaryotes (M00140)
  NAD biosynthesis, aspartate => quinolinate => NAD (M00115)
  Pantothenate biosynthesis, valine/L-aspartate => pantothenate (M00119)
  Coenzyme A biosynthesis, pantothenate => CoA (M00120)
  Heme biosynthesis, plants and bacteria, glutamate => heme (M00121)
  Cobalamin biosynthesis, cobyrinate a,c-diamide => cobalamin (M00122)
  Heme biosynthesis, archaea, siroheme => heme (M00847)
  Lipoic acid biosynthesis, plants and bacteria, octanoyl-ACP => dihydrolipoyl-E2/H (M00881)
  Molybdenum cofactor biosynthesis, GTP => molybdenum cofactor (M00880)
  Heme biosynthesis, bacteria, glutamyl-tRNA => coproporphyrin III => heme (M00926)
  Pyridoxal phosphate biosynthesis, R5P + glyceraldehyde-3P + glutamine => pyridoxal-P (M00916)
